A KEGG organism pathway
Organism: Klebsiella sp. LTGPAF-6F (Prokaryotes > Bacteria > Enterobacteria > Klebsiella)
Derived from the reference map by orthology, which does not show that the pathway is active here.

## Interactions and regulation (reference wiring, genes placed by orthology)
  Key: -> activation, -| inhibition, => induced expression, =| repressed expression, --- binding, -+- dissociation, ..> indirect effect, -/- lost interaction, ... state change.
  Orthophosphate is linked to phoR (relation type not given)
  phoR -> BJF97_06760 [phoB] (phosphorylation)
  BJF97_06760 [phoB] => BJF97_06690 [ALP]
  Nitrate/Nitrite is linked to BJF97_17285 [narX] (relation type not given)
  BJF97_17285 [narX] -> BJF97_17290 [narL] (phosphorylation)
  BJF97_17290 [narL] =| BJF97_03170 [frdA]; BJF97_03165 [frdB]; BJF97_03160 [frdC]; BJF97_03155 [frdD]
  BJF97_17290 [narL] => BJF97_14225 [narG]/BJF97_17275 [narG]; BJF97_14220 [narH]/BJF97_17270 [narH]; BJF97_14215 [narJ]/BJF97_17265 [narJ]; BJF97_14210 [narI]/BJF97_17260 [narI]; BJF97_14255 [fdnG]/BJF97_14260 [fdnG]; BJF97_14265 [fdnH]; BJF97_14270 [fdnI]
  Magnesium cation is linked to BJF97_11805 [phoQ] (relation type not given)
  BJF97_11805 [phoQ] -> BJF97_11810 [phoP] (phosphorylation)
  BJF97_11810 [phoP] => BJF97_12415 [phoN]
  Polymyxin B is linked to BJF97_11805 [phoQ] (relation type not given)
  Potassium cation is linked to BJF97_27445 [envZ] (relation type not given)
  BJF97_27445 [envZ] -> BJF97_27440 [ompR] (phosphorylation)
  BJF97_27440 [ompR] => BJF97_20280 [ompC]; BJF97_10440 [ompF]/BJF97_18390 [ompF]
  D-Glucose 6-phosphate is linked to BJF97_06575 [uhpC]/BJF97_08355 [uhpC]/BJF97_28570 [uhpC] (relation type not given)
  BJF97_06575 [uhpC]/BJF97_08355 [uhpC]/BJF97_28570 [uhpC] -> BJF97_28575 [uhpB]
  BJF97_28575 [uhpB] -> BJF97_28580 [uhpA] (phosphorylation)
  BJF97_28580 [uhpA] => BJF97_28565 [uhpT]
  L-Fucose is linked to BJF97_06580 [fusK] (relation type not given)
  BJF97_06580 [fusK] -> BJF97_06585 [fusR] (phosphorylation)
  BJF97_16035 [rstB] -> BJF97_16020 [rstA] (phosphorylation)
  BJF97_00510 [cpxA] -> BJF97_00515 [cpxR] (phosphorylation)
  BJF97_00515 [cpxR] => BJF97_05680 [degP]; BJF97_25575 [mzrA]
  BJF97_25575 [mzrA] -> BJF97_27445 [envZ]
  BJF97_04675 [creC] -> BJF97_04670 [creB] (phosphorylation)
  D-Glucose is linked to the complex of BJF97_20295 [rcsC] + BJF97_05865 [rcsF] (relation type not given)
  the complex of BJF97_20295 [rcsC] + BJF97_05865 [rcsF] -> BJF97_20285 [rcsD] (phosphorylation)
  BJF97_20285 [rcsD] -> the complex of rcsA + BJF97_20290 [rcsB] (phosphorylation)
  BJF97_18300 [sdiA] -> BJF97_18290 [uvrY]
  BJF97_22720 [csrA] => BJF97_23425 [barA]
  BJF97_23425 [barA] -> BJF97_18290 [uvrY] (phosphorylation)
  Fe3+ is linked to BJF97_09345 [basS] (relation type not given)
  BJF97_09345 [basS] -> BJF97_09350 [basR] (phosphorylation)
  BJF97_09350 [basR] => BJF97_27270 [arnB]
  Copper is linked to BJF97_24370 [cusS]/BJF97_29690 [cusS] (relation type not given)
  BJF97_24370 [cusS]/BJF97_29690 [cusS] -> BJF97_24365 [cusR]/BJF97_29685 [cusR] (phosphorylation)
  BJF97_24365 [cusR]/BJF97_29685 [cusR] => BJF97_15405 [cusC]; BJF97_15410 [cusF]; BJF97_15395 [cusB]; BJF97_15390 [cusA]
  BJF97_19585 [baeS] -> BJF97_19590 [baeR] (phosphorylation)
  BJF97_19590 [baeR] => BJF97_19580 [mdtD]; BJF97_21250 [acrD]
  BJF97_19590 [baeR] =| BJF97_19565 [mdtA]; BJF97_19570 [mdtB]; BJF97_19575 [mdtC]
  BJF97_22380 [evgS] -> BJF97_22385 [evgA] (phosphorylation)
  L-Noradrenaline/L-Adrenaline -> BJF97_25170 [qseC]
  BJF97_25170 [qseC] -> BJF97_25165 [qseB] (phosphorylation)
  Potassium cation -> BJF97_08840 [kdpD]
  BJF97_08840 [kdpD] -> BJF97_08835 [kdpE] (phosphorylation)
  BJF97_08835 [kdpE] => BJF97_08855 [kdpA]; BJF97_08850 [kdpB]; BJF97_08845 [kdpC]; BJF97_08860 [kdpF]
  Ubiquinone/Menaquinone/2-Demethylmenaquinone -| BJF97_26035 [arcB]
  BJF97_26035 [arcB] -> BJF97_04685 [arcA] (phosphorylation)
  BJF97_20405 [tctE] -> BJF97_20410 [tctD] (phosphorylation)
  BJF97_20410 [tctD] => BJF97_20425 [tctA]; BJF97_20420 [tctB]; BJF97_20415 [tctC]
  BJF97_05705 [glnD] -> BJF97_21630 [glnB]
  BJF97_21630 [glnB] -> BJF97_00120 [glnL]
  BJF97_00120 [glnL] -> BJF97_00115 [glnG] (phosphorylation)
  BJF97_00115 [glnG] => BJF97_00125 [glnA]
  Zinc cation/Lead is linked to BJF97_01375 [zraS] (relation type not given)
  BJF97_01375 [zraS] -> BJF97_01380 [zraR] (phosphorylation)
  BJF97_01380 [zraR] => zraP
  Nitrogen is linked to BJF97_00120 [glnL] (relation type not given)
  BJF97_14815 [pgtC] -> BJF97_14810 [pgtB]
  BJF97_14810 [pgtB] -> BJF97_14805 [pgtA] (phosphorylation)
  BJF97_14805 [pgtA] => BJF97_14820 [pgtP]
  L-Noradrenaline/L-Adrenaline is linked to BJF97_25170 [qseC] (relation type not given)
  BJF97_25170 [qseC] -> BJF97_21645 [glrK] (indirect effect)
  BJF97_21645 [glrK] -> the complex of BJF97_21635 [glrR] + BJF97_26000 [rpoN] (phosphorylation)
  Citrate is linked to BJF97_04880 [dpiB]/BJF97_05005 [dpiB] (relation type not given)
  BJF97_04880 [dpiB]/BJF97_05005 [dpiB] -> dpiA (phosphorylation)
  dpiA => BJF97_04905 [citC]; BJF97_04910 [citD]; BJF97_04915 [citE]; BJF97_04920 [citF]; BJF97_05015 [citX]; BJF97_04925 [citG]
  Fumarate is linked to BJF97_15875 [dcuS] (relation type not given)
  BJF97_15875 [dcuS] -> BJF97_15880 [dcuR]/BJF97_18070 [dcuR] (phosphorylation)
  BJF97_15880 [dcuR]/BJF97_18070 [dcuR] => BJF97_01285 [dcuB]
  Tetrathionate is linked to BJF97_14985 [ttrS] (relation type not given)
  BJF97_14985 [ttrS] -> BJF97_14980 [ttrR] (phosphorylation)
  BJF97_14980 [ttrR] => BJF97_15000 [ttrA]; BJF97_14990 [ttrB]; BJF97_14995 [ttrC]
  Pyruvate -> BJF97_19765 [btsS]
  BJF97_19765 [btsS] -> BJF97_19760 [btsR] (phosphorylation)
  BJF97_19760 [btsR] => BJF97_04270 [btsT]
  Pyruvate -> BJF97_20895 [pyrS]
  BJF97_20895 [pyrS] -> BJF97_20900 [pyrR] (phosphorylation)
  BJF97_20900 [pyrR] => BJF97_27675 [oxlT]

## Genes
  phoR (BJF97_06765): two-component system sensor histidine kinase PhoR [K07636; EC 2.7.13.3]
  BJF97_06760: phosphate regulon transcriptional regulatory protein PhoB [K07657]
  BJF97_06690: alkaline phosphatase [K01077; EC 3.1.3.1]
  BJF97_28830: phosphate ABC transporter substrate-binding protein PstS [K02040]
  BJF97_11805: sensor protein PhoQ [K07637; EC 2.7.13.3]
  BJF97_11810: two-component system response regulator PhoP [K07660]
  BJF97_12415: phosphatase PAP2 family protein [K09474; EC 3.1.3.2]
  BJF97_27445: two-component system sensor histidine kinase EnvZ [K07638; EC 2.7.13.3]
  BJF97_27440: two-component system response regulator OmpR [K07659]
  BJF97_20280: porin OmpC [K09475]
  BJF97_10440: hypothetical protein [K09476]
  BJF97_18390: hypothetical protein [K09476]
  BJF97_00510: two-component system sensor histidine kinase CpxA [K07640; EC 2.7.13.3]
  BJF97_00515: DNA-binding response regulator [K07662]
  BJF97_25575: EnvZ/OmpR regulon moderator [K25864]
  BJF97_16035: two-component system sensor histidine kinase RstB [K07639; EC 2.7.13.3]
  BJF97_16020: two-component system response regulator RstA [K07661]
  BJF97_05680: serine endoprotease [K04771; EC 3.4.21.107]
  BJF97_04675: two-component system sensor histidine kinase CreC [K07641; EC 2.7.13.3]
  BJF97_04670: two-component system response regulator CreB [K07663]
  BJF97_19585: two-component system sensor histidine kinase BaeA [K07642; EC 2.7.13.3]
  BJF97_19590: two-component system response regulator BaeR [K07664]
  BJF97_19565: multidrug transporter subunit MdtA [K07799]
  BJF97_19570: multidrug transporter subunit MdtB [K07788]
  BJF97_19575: multidrug transporter subunit MdtC [K07789]
  BJF97_19580: multidrug transporter subunit MdtD [K18326]
  BJF97_21250: aminoglycoside/multidrug transporter subunit AcrD [K18324]
  BJF97_09345: two-component system sensor histidine kinase BasS [K07643; EC 2.7.13.3]
  BJF97_09350: two-component system response regulator BasR [K07771]
  BJF97_27270: UDP-4-amino-4-deoxy-L-arabinose--oxoglutarate aminotransferase [K07806; EC 2.6.1.87]
  BJF97_24370: two-component sensor histidine kinase [K07644; EC 2.7.13.3]
  BJF97_29690: two-component sensor histidine kinase [K07644; EC 2.7.13.3]
  BJF97_24365: DNA-binding response regulator [K07665]
  BJF97_29685: DNA-binding response regulator [K07665]
  BJF97_15405: heavy metal RND transporter [K07796]
  BJF97_15410: copper-binding protein [K07810]
  BJF97_15395: efflux transporter periplasmic adaptor subunit [K07798]
  BJF97_15390: cation transporter [K07787]
  BJF97_11025: hydroxyisourate hydrolase [K07127; EC 3.5.2.17]
  BJF97_17530: hydroxyisourate hydrolase [K07127; EC 3.5.2.17]
  BJF97_26265: mononuclear molybdenum enzyme YedY [K07147; EC 1.8.-.-]
  BJF97_26270: sulfoxide reductase heme-binding subunit YedZ [K17247]
  BJF97_25170: two-component system sensor histidine kinase QseC [K07645; EC 2.7.13.3]
  BJF97_25165: two-component system response regulator QseB [K07666]
  BJF97_08840: two-component system sensor histidine kinase KdbD [K07646; EC 2.7.13.3]
  BJF97_08835: two-component system response regulator KdpE [K07667]
  BJF97_08855: potassium-transporting ATPase subunit KdpA [K01546]
  BJF97_08850: potassium-transporting ATPase subunit B [K01547; EC 7.2.2.6]
  BJF97_08845: potassium-transporting ATPase subunit C [K01548]
  BJF97_08860: ATPase [K01545]
  BJF97_26035: aerobic respiration two-component sensor histidine kinase ArcB [K07648; EC 2.7.13.3]
  BJF97_04685: two-component system response regulator ArcA [K07773]
  BJF97_20405: histidine kinase [K07649; EC 2.7.13.3]
  BJF97_20410: DNA-binding response regulator [K07774]
  BJF97_20425: tripartite tricarboxylate transporter TctA [K07793]
  BJF97_20420: hypothetical protein [K07794]
  BJF97_20415: tricarboxylic transporter [K07795]
  dnaA (BJF97_28740): chromosomal replication initiation protein DnaA [K02313]
  BJF97_01745: outer membrane receptor protein [K19611]
  BJF97_08225: outer membrane receptor protein [K19611]
  BJF97_12610: outer membrane receptor protein [K19611]
  BJF97_04880: histidine kinase [K07700; EC 2.7.13.3]
  BJF97_05005: histidine kinase [K07700; EC 2.7.13.3]
  dpiA (BJF97_04875): two-component response regulator DpiA [K07702]
  dpiA (BJF97_05000): two-component response regulator DpiA [K07702]
  BJF97_04905: [citrate (pro-3S)-lyase] ligase [K01910; EC 6.2.1.22]
  BJF97_04910: citrate lyase acyl carrier protein [K01646]
  BJF97_04915: citrate (pro-3S)-lyase subunit beta [K01644; EC 4.1.3.34]
  BJF97_04920: citrate lyase subunit alpha [K01643; EC 2.8.3.10]
  BJF97_05015: holo-ACP synthase CitX [K05964; EC 2.7.7.61]
  BJF97_04925: triphosphoribosyl-dephospho-CoA synthase CitG [K05966; EC 2.4.2.52]
  BJF97_15875: two-component system sensor histidine kinase DcuS [K07701; EC 2.7.13.3]
  BJF97_15880: two-component system response regulator DcuR [K07703]
  BJF97_18070: two-component system response regulator DcuR [K07703]
  BJF97_01285: anaerobic C4-dicarboxylate transporter [K07792]
  BJF97_14345: NAD-dependent malic enzyme [K00027; EC 1.1.1.38]
  BJF97_18065: NAD-dependent malic enzyme [K00027; EC 1.1.1.38]
  BJF97_18055: malate permease [K11616]
  BJF97_19765: histidine kinase [K27882; EC 2.7.13.3]
  BJF97_19760: two-component system response regulator YehT [K27883]
  BJF97_04270: carbon starvation protein A [K23676]
  BJF97_20895: ECF transporter S component [K27884; EC 2.7.13.3]
  BJF97_20900: DNA-binding response regulator [K27885]
  BJF97_27675: hypothetical protein [K08177]
  BJF97_17285: two-component system sensor histidine kinase NarX [K07673; EC 2.7.13.3]
  BJF97_17290: two-component system response regulator NarL [K07684]
  BJF97_14225: nitrate reductase subunit alpha [K00370; EC 1.7.5.1, 1.7.99.-]
  BJF97_17275: nitrate reductase subunit alpha [K00370; EC 1.7.5.1, 1.7.99.-]
  BJF97_14220: nitrate reductase subunit beta [K00371; EC 1.7.5.1, 1.7.99.-]
  BJF97_17270: nitrate reductase subunit beta [K00371; EC 1.7.5.1, 1.7.99.-]
  BJF97_14210: respiratory nitrate reductase subunit gamma [K00374; EC 1.7.5.1, 1.7.99.-]
  BJF97_17260: respiratory nitrate reductase subunit gamma [K00374; EC 1.7.5.1, 1.7.99.-]
  BJF97_14215: nitrate reductase molybdenum cofactor assembly chaperone [K00373]
  BJF97_17265: nitrate reductase molybdenum cofactor assembly chaperone [K00373]
  BJF97_14255: sulfate ABC transporter substrate-binding protein [K08348; EC 1.17.5.3]
  BJF97_14260: formate dehydrogenase-N subunit alpha [K08348; EC 1.17.5.3]
  BJF97_14265: formate dehydrogenase subunit beta [K08349]
  BJF97_14270: formate dehydrogenase subunit gamma [K08350]
  BJF97_03170: fumarate reductase (quinol) flavoprotein subunit [K00244; EC 1.3.5.1]
  BJF97_03165: fumarate reductase [K00245; EC 1.3.5.1]
  BJF97_03160: fumarate reductase subunit C [K00246]
  BJF97_03155: fumarate reductase [K00247]
  BJF97_06575: regulatory protein UhpC [K07783]
  BJF97_08355: hypothetical protein [K07783]
  BJF97_28570: regulatory protein UhpC [K07783]
  BJF97_28575: two-component system sensor histidine kinase UhpB [K07675; EC 2.7.13.3]
  BJF97_28580: DNA-binding response regulator [K07686]
  BJF97_28565: hexose phosphate transporter [K07784]
  BJF97_06580: MASE1 sensor histidine kinase [K20263; EC 2.7.13.3]
  BJF97_06585: DNA-binding response regulator [K20264]
  BJF97_05865: Rcs stress response system protein RcsF [K06080]
  BJF97_20295: two-component system sensor histidine kinase/response regulator [K07677; EC 2.7.13.3]
  BJF97_20285: phosphotransferase RcsD [K07676; EC 2.7.13.3]
  rcsA (BJF97_18335): helix-turn-helix transcriptional regulator [K07781]
  BJF97_20290: DNA-binding response regulator [K07687]
  BJF97_23425: two-component sensor histidine kinase BarA [K07678; EC 2.7.13.3]
  BJF97_18290: two-component system response regulator UvrY [K07689]
  BJF97_18300: transcriptional regulator SdiA [K07782]
  BJF97_22720: carbon storage regulator [K03563]
  BJF97_22380: histidine kinase [K07679; EC 2.7.13.3]
  BJF97_22385: DNA-binding response regulator [K07690]
  BJF97_17960: spore coat protein [K27078]
  BJF97_17965: spore coat protein U [K27078]
  BJF97_17980: spore coat protein U [K27078]
  BJF97_00350: fimbrial chaperone protein FimC [K07346]
  BJF97_01820: fimbrial assembly protein [K07346]
  BJF97_03110: fimbrial protein [K07346]
  BJF97_16475: long polar fimbrial chaperone LpfB [K07346]
  BJF97_16965: long polar fimbrial chaperone LpfB [K07346]
  BJF97_17970: fimbrial chaperone protein [K07346]
  BJF97_19025: molecular chaperone FimC [K07346]
  BJF97_20495: long polar fimbrial chaperone LpfB [K07346]
  BJF97_22365: fimbrial assembly protein [K07346]
  BJF97_22520: fimbrial assembly protein [K07346]
  BJF97_00355: hypothetical protein [K07347]
  BJF97_01825: hypothetical protein [K07347]
  BJF97_03105: fimbrial assembly protein [K07347]
  BJF97_05465: outer membrane usher protein [K07347]
  BJF97_16480: fimbrial assembly protein [K07347]
  BJF97_16960: fimbrial assembly protein [K07347]
  BJF97_17975: fimbrial assembly protein [K07347]
  BJF97_19030: fimbrial protein [K07347]
  BJF97_20490: fimbrial assembly protein [K07347]
  BJF97_22360: fimbrial protein [K07347]
  BJF97_22515: export and assembly usher protein of type 1 fimbriae [K07347]
  BJF97_24120: fimbrial protein [K07347]
  BJF97_05705: [protein-PII] uridylyltransferase [K00990; EC 2.7.7.59]
  BJF97_21630: transcriptional regulator [K04751]
  BJF97_00120: two-component system sensor histidine kinase NtrB [K07708; EC 2.7.13.3]
  BJF97_00115: nitrogen regulation protein NR(I) [K07712]
  BJF97_00125: type I glutamate--ammonia ligase [K01915; EC 6.3.1.2]
  BJF97_19235: nif-specific transcriptional activator NifA [K02584]
  BJF97_01375: sensor protein ZraS [K07709; EC 2.7.13.3]
  BJF97_01380: two-component system response regulator [K07713]
  zraP (BJF97_01370): zinc resistance protein [K07803]
  BJF97_24070: acetyl-CoA acetyltransferase [K00626; EC 2.3.1.9]
  BJF97_24285: acetyl-CoA acetyltransferase [K00626; EC 2.3.1.9]
  BJF97_14815: ABC transporter substrate-binding protein [K08478]
  BJF97_14810: histidine kinase [K08475; EC 2.7.13.3]
  BJF97_14805: transcriptional regulator [K08476]
  BJF97_14820: phosphoglycerate transporter [K11382]
  BJF97_27530: C4-dicarboxylate transporter DctA [K11103]
  BJF97_26000: RNA polymerase factor sigma-54 [K03092]
  BJF97_21645: two-component sensor histidine kinase [K07711; EC 2.7.13.3]
  BJF97_21635: two-component system response regulator GlrR [K07715]
  BJF97_31025: hypothetical protein [K03406]
  BJF97_24905: hypothetical protein [K11688]
  BJF97_24910: C4-dicarboxylate ABC transporter permease [K11689]
  BJF97_24915: hypothetical protein [K11690]
  BJF97_14985: histidine kinase [K13040; EC 2.7.13.3]
  BJF97_14980: DNA-binding response regulator [K13041]
  BJF97_15000: tetrathionate reductase subunit A [K08357]
  BJF97_14990: tetrathionate reductase subunit B [K08358]
  BJF97_14995: tetrathionate reductase subunit C [K08359]
  artP (BJF97_08605): arginine transporter ATP-binding subunit [K10004; EC 7.4.2.1]
  BJF97_08610: amino acid ABC transporter permease [K10002]
  BJF97_08615: amino acid ABC transporter permease [K10003]
  BJF97_08620: glutamate/aspartate ABC transporter substrate-binding protein [K10001]
  BJF97_00795: CarD family transcriptional regulator [K10914]
  BJF97_26700: transcriptional regulator Crp [K10914]
  BJF97_08990: glutaminase [K01425; EC 3.5.1.2]
  BJF97_15455: glutaminase [K01425; EC 3.5.1.2]
  BJF97_09040: cytochrome d terminal oxidase subunit 1 [K00425; EC 7.1.1.7]
  BJF97_13920: cytochrome D ubiquinol oxidase subunit I [K00425; EC 7.1.1.7]
  BJF97_16350: cytochrome D ubiquinol oxidase subunit I [K00425; EC 7.1.1.7]
  BJF97_30575: cytochrome D ubiquinol oxidase subunit I [K00425; EC 7.1.1.7]
  BJF97_09045: cytochrome d ubiquinol oxidase subunit II [K00426; EC 7.1.1.7]
  BJF97_13915: cytochrome d ubiquinol oxidase subunit II [K00426; EC 7.1.1.7]
  BJF97_16355: cytochrome d ubiquinol oxidase subunit II [K00426; EC 7.1.1.7]
  BJF97_30570: cytochrome d ubiquinol oxidase subunit II [K00426; EC 7.1.1.7]
  BJF97_09050: cyd operon protein YbgT [K00424; EC 7.1.1.7]
  BJF97_25210: outer membrane channel protein TolC [K12340]
  BJF97_19420: polysaccharide export protein Wza [K01991]
  BJF97_19415: tyrosine-protein kinase [K16692; EC 2.7.10.3]
  BJF97_00865: UDP-N-acetylglucosamine 2-epimerase [K01791; EC 5.1.3.14]
  BJF97_00870: UDP-N-acetyl-D-mannosamine dehydrogenase [K02472; EC 1.1.1.336]
  BJF97_09275: acyl-CoA thioesterase [K01051; EC 3.1.1.11]
  BJF97_13980: acyl-CoA thioesterase [K01051; EC 3.1.1.11]
  BJF97_12260: RNA polymerase subunit sigma [K23514]
  BJF97_31455: RNA polymerase subunit sigma [K23514]
  BJF97_12255: iron dicitrate transport regulator FecR [K07165]
  BJF97_31450: iron dicitrate transport regulator FecR [K07165]

The pathway described above: Two-component system - Klebsiella sp. LTGPAF-6F
KEGG pathway kll02020
Class: Environmental Information Processing > Signal transduction
